# Carbon metabolism - Granulibacter bethesdensis CGDNIH2
KEGG pathway gbh01200
Organism: Granulibacter bethesdensis CGDNIH2 (Prokaryotes > Bacteria > Alphaproteobacteria > Granulibacter)
Projected from a reference pathway through KEGG orthologs, so not all of it need apply to this organism.
Only part of this genome's gene assignments is listed here.
Class: Pathway map

Pentose phosphate pathway (Pentose phosphate cycle) (module M00004, complete in this genome):
1. beta-D-Glucose 6-phosphate => D-Glucono-1,5-lactone 6-phosphate. beta-D-Glucose 6-phosphate + NADP+ <=> D-Glucono-1,5-lactone 6-phosphate + NADPH + H+ (R02736, EC 1.1.1.363, 1.1.1.49). Catalysed by glucose-6-phosphate 1-dehydrogenase: GbCGDNIH2_0798, GbCGDNIH2_0853. Alternatively: beta-D-Glucose 6-phosphate + NAD+ <=> D-Glucono-1,5-lactone 6-phosphate + NADH + H+ (R10907, EC 1.1.1.363). Catalysed by glucose-6-phosphate 1-dehydrogenase: GbCGDNIH2_0798, GbCGDNIH2_0853.
2. D-Glucono-1,5-lactone 6-phosphate => 6-Phospho-D-gluconate. D-Glucono-1,5-lactone 6-phosphate + H2O <=> 6-Phospho-D-gluconate (R02035, EC 3.1.1.31). Catalysed by 6-phosphogluconolactonase: GbCGDNIH2_0851.
3. 6-Phospho-D-gluconate => D-Ribulose 5-phosphate. 6-Phospho-D-gluconate + NADP+ <=> D-Ribulose 5-phosphate + CO2 + NADPH + H+ (R01528, EC 1.1.1.44). Catalysed by 6-phosphogluconate dehydrogenase: GbCGDNIH2_0854. Alternatively: 6-Phospho-D-gluconate + NAD+ <=> D-Ribulose 5-phosphate + CO2 + NADH + H+ (R10221, EC 1.1.1.343). Catalysed by 6-phosphogluconate dehydrogenase: GbCGDNIH2_0854.
4. D-Ribulose 5-phosphate <=> D-Xylulose 5-phosphate (R01529, EC 5.1.3.1). Catalysed by ribulose-phosphate 3-epimerase: GbCGDNIH2_2141.
5. From the product of step 3: D-Ribulose 5-phosphate <=> D-Ribose 5-phosphate. D-Ribose 5-phosphate <=> D-Ribulose 5-phosphate (R01056, EC 5.3.1.6). Catalysed by ribose 5-phosphate isomerase A: GbCGDNIH2_0858.
6. D-Ribose 5-phosphate + D-Xylulose 5-phosphate <=> Sedoheptulose 7-phosphate + D-Glyceraldehyde 3-phosphate. Sedoheptulose 7-phosphate + D-Glyceraldehyde 3-phosphate <=> D-Ribose 5-phosphate + D-Xylulose 5-phosphate (R01641, EC 2.2.1.1). Catalysed by transketolase: GbCGDNIH2_0856.
7. Sedoheptulose 7-phosphate + D-Glyceraldehyde 3-phosphate <=> D-Erythrose 4-phosphate + D-Fructose 6-phosphate (R08575, EC 2.2.1.2). Catalysed by transaldolase / glucose-6-phosphate isomerase: GbCGDNIH2_0855.
8. D-Erythrose 4-phosphate + D-Xylulose 5-phosphate <=> D-Fructose 6-phosphate + D-Glyceraldehyde 3-phosphate. D-Fructose 6-phosphate + D-Glyceraldehyde 3-phosphate <=> D-Erythrose 4-phosphate + D-Xylulose 5-phosphate (R01067, EC 2.2.1.1). Catalysed by transketolase: GbCGDNIH2_0856.
9. D-Fructose 6-phosphate <=> alpha-D-Glucose 6-phosphate. alpha-D-Glucose 6-phosphate <=> D-Fructose 6-phosphate (R13199, EC 5.3.1.9). Catalysed by transaldolase / glucose-6-phosphate isomerase: GbCGDNIH2_0855.
10. alpha-D-Glucose 6-phosphate <=> beta-D-Glucose 6-phosphate (R02739, EC 5.3.1.9). Catalysed by transaldolase / glucose-6-phosphate isomerase: GbCGDNIH2_0855.

Formaldehyde assimilation, serine pathway (module M00346, complete in this genome):
1. Glycine => L-Serine. 5,10-Methylenetetrahydrofolate + Glycine + H2O <=> Tetrahydrofolate + L-Serine (R00945, EC 2.1.2.1). Catalysed by glycine hydroxymethyltransferase: GbCGDNIH2_1008.
2. L-Serine => Hydroxypyruvate. L-Serine + Glyoxylate <=> Hydroxypyruvate + Glycine (R00588, EC 2.6.1.45). Catalysed by alanine-glyoxylate transaminase / serine-glyoxylate transaminase / serine-pyruvate transaminase: GbCGDNIH2_0048.
3. Hydroxypyruvate => D-Glycerate. D-Glycerate + NAD+ <=> Hydroxypyruvate + NADH + H+ (R01388, EC 1.1.1.29). Catalysed by glycerate dehydrogenase: GbCGDNIH2_0049.
4. D-Glycerate => 2-Phospho-D-glycerate. D-Glycerate + ATP <=> 2-Phospho-D-glycerate + ADP (R08572, EC 2.7.1.165). Catalysed by glycerate 2-kinase: GbCGDNIH2_0364.
5. 2-Phospho-D-glycerate <=> Phosphoenolpyruvate. 2-Phospho-D-glycerate <=> Phosphoenolpyruvate + H2O (R00658, EC 4.2.1.11). Catalysed by enolase 1/2/3: GbCGDNIH2_1181.
6. Phosphoenolpyruvate => Oxaloacetate. Orthophosphate + Oxaloacetate <=> H2O + Phosphoenolpyruvate + CO2 (R00345, EC 4.1.1.31). Catalysed by phosphoenolpyruvate carboxylase: GbCGDNIH2_0054, GbCGDNIH2_1334.
7. Oxaloacetate <=> (S)-Malate. (S)-Malate + NAD+ <=> Oxaloacetate + NADH + H+ (R00342, EC 1.1.1.37). Catalysed by malate dehydrogenase: GbCGDNIH2_2071.
8. (S)-Malate => L-Malyl-CoA. ATP + (S)-Malate + CoA <=> ADP + Orthophosphate + L-Malyl-CoA (R01256, EC 6.2.1.9). Catalysed by malate-CoA ligase subunit alpha: GbCGDNIH2_0053; malate-CoA ligase subunit beta: GbCGDNIH2_0052.
9. L-Malyl-CoA <=> Glyoxylate. L-Malyl-CoA <=> Acetyl-CoA + Glyoxylate (R00473, EC 4.1.3.24). Catalysed by malyl-CoA/(S)-citramalyl-CoA lyase: GbCGDNIH2_0055.
10. Glyoxylate => Glycine. Reaction R00588 (GbCGDNIH2_0048), as in step 2 of module M00346.

Glycolysis, core module involving three-carbon compounds (module M00002, complete in this genome):
1. Glycerone phosphate <=> D-Glyceraldehyde 3-phosphate. D-Glyceraldehyde 3-phosphate <=> Glycerone phosphate (R01015, EC 5.3.1.1). Catalysed by triosephosphate isomerase (TIM): GbCGDNIH2_0826.
2. D-Glyceraldehyde 3-phosphate <=> 3-Phospho-D-glyceroyl phosphate. D-Glyceraldehyde 3-phosphate + Orthophosphate + NAD+ <=> 3-Phospho-D-glyceroyl phosphate + NADH + H+ (R01061, EC 1.2.1.12). Catalysed by glyceraldehyde 3-phosphate dehydrogenase (phosphorylating): GbCGDNIH2_0311.
3. 3-Phospho-D-glyceroyl phosphate <=> 3-Phospho-D-glycerate. ATP + 3-Phospho-D-glycerate <=> ADP + 3-Phospho-D-glyceroyl phosphate (R01512, EC 2.7.2.3). Catalysed by phosphoglycerate kinase: GbCGDNIH2_0312.
4. 3-Phospho-D-glycerate <=> 2-Phospho-D-glycerate. 2-Phospho-D-glycerate <=> 3-Phospho-D-glycerate (R01518, EC 5.4.2.11, 5.4.2.12). Catalysed by 2,3-bisphosphoglycerate-independent phosphoglycerate mutase: GbCGDNIH2_1712; 2,3-bisphosphoglycerate-dependent phosphoglycerate mutase: GbCGDNIH2_2315.
5. 2-Phospho-D-glycerate <=> Phosphoenolpyruvate. Reaction R00658 (GbCGDNIH2_1181), as in step 5 of module M00346.
6. Phosphoenolpyruvate => Pyruvate. ATP + Pyruvate <=> ADP + Phosphoenolpyruvate (R00200, EC 2.7.1.40). Catalysed by pyruvate kinase: GbCGDNIH2_0363.

Citrate cycle, second carbon oxidation, 2-oxoglutarate => oxaloacetate (module M00011, complete in this genome):
1. 2-Oxoglutarate + Enzyme N6-(lipoyl)lysine => [Dihydrolipoyllysine-residue succinyltransferase] S-succinyldihydrolipoyllysine. 2-Oxoglutarate + Thiamin diphosphate <=> 3-Carboxy-1-hydroxypropyl-ThPP + CO2 (R00621, EC 1.2.4.2). Catalysed by 2-oxoglutarate dehydrogenase E1 component: GbCGDNIH2_2068. Then: 3-Carboxy-1-hydroxypropyl-ThPP + Enzyme N6-(lipoyl)lysine <=> [Dihydrolipoyllysine-residue succinyltransferase] S-succinyldihydrolipoyllysine + Thiamin diphosphate (R03316, EC 1.2.4.2). Catalysed by 2-oxoglutarate dehydrogenase E1 component: GbCGDNIH2_2068. Alternatively: 2-Oxoglutarate + Enzyme N6-(lipoyl)lysine <=> [Dihydrolipoyllysine-residue succinyltransferase] S-succinyldihydrolipoyllysine + CO2 (R01700, EC 1.2.4.2). Catalysed by 2-oxoglutarate dehydrogenase E1 component: GbCGDNIH2_2068.
2. [Dihydrolipoyllysine-residue succinyltransferase] S-succinyldihydrolipoyllysine => Succinyl-CoA + Enzyme N6-(dihydrolipoyl)lysine. Succinyl-CoA + Enzyme N6-(dihydrolipoyl)lysine <=> CoA + [Dihydrolipoyllysine-residue succinyltransferase] S-succinyldihydrolipoyllysine (R02570, EC 2.3.1.61). Catalysed by 2-oxoglutarate dehydrogenase E2 component (dihydrolipoamide succinyltransferase): GbCGDNIH2_2067.
3. Enzyme N6-(dihydrolipoyl)lysine => Enzyme N6-(lipoyl)lysine. Enzyme N6-(dihydrolipoyl)lysine + NAD+ <=> Enzyme N6-(lipoyl)lysine + NADH + H+ (R07618, EC 1.8.1.4). Catalysed by dihydrolipoyl dehydrogenase: GbCGDNIH2_1187, GbCGDNIH2_2066.
4. Succinyl-CoA <=> Succinate. ATP + Succinate + CoA <=> ADP + Orthophosphate + Succinyl-CoA (R00405, EC 6.2.1.5). Catalysed by succinyl-CoA synthetase alpha subunit: GbCGDNIH2_2069; succinyl-CoA synthetase beta subunit: GbCGDNIH2_2070.
5. Succinate <=> Fumarate. Quinone + Succinate <=> Hydroquinone + Fumarate (R02164, EC 1.3.5.1). Catalysed by succinate dehydrogenase flavoprotein subunit: GbCGDNIH2_2078; succinate dehydrogenase iron-sulfur subunit: GbCGDNIH2_2077.
6. Fumarate <=> (S)-Malate. (S)-Malate <=> Fumarate + H2O (R01082, EC 4.2.1.2). Catalysed by fumarate hydratase, class I: GbCGDNIH2_1807; fumarate hydratase, class II: GbCGDNIH2_1041.
7. (S)-Malate => Oxaloacetate. Reaction R00342 (GbCGDNIH2_2071), as in step 7 of module M00346. Alternatively: (S)-Malate + Quinone <=> Oxaloacetate + Hydroquinone (R00361, EC 1.1.5.4). Catalysed by malate dehydrogenase (quinone): GbCGDNIH2_1044.

Glyoxylate cycle (module M00012, complete in this genome):
1. Acetyl-CoA + Oxaloacetate <=> Citrate. Citrate + CoA <=> Acetyl-CoA + H2O + Oxaloacetate (R00351, EC 2.3.3.1). Catalysed by citrate synthase: GbCGDNIH2_0896.
2. Citrate => cis-Aconitate. Citrate <=> cis-Aconitate + H2O (R01325, EC 4.2.1.3). Catalysed by aconitate hydratase A / 2-methylisocitrate dehydratase: GbCGDNIH2_0404.
3. cis-Aconitate => Isocitrate. Isocitrate <=> cis-Aconitate + H2O (R01900, EC 4.2.1.3). Catalysed by aconitate hydratase A / 2-methylisocitrate dehydratase: GbCGDNIH2_0404.
4. Isocitrate => Glyoxylate. Isocitrate <=> Succinate + Glyoxylate (R00479, EC 4.1.3.1). Catalysed by isocitrate/methylisocitrate lyase: GbCGDNIH2_0486.
5. Acetyl-CoA + Glyoxylate => (S)-Malate. (S)-Malate + CoA <=> Acetyl-CoA + H2O + Glyoxylate (R00472, EC 2.3.3.9). Catalysed by malate synthase: GbCGDNIH2_2371. Alternatively: Reaction R00473 (GbCGDNIH2_0055), as in step 9 of module M00346. Then: L-Malyl-CoA + H2O <=> (S)-Malate + CoA (R10612).
6. (S)-Malate <=> Oxaloacetate. Reaction R00342 (GbCGDNIH2_2071), as in step 7 of module M00346.

Citrate cycle, first carbon oxidation, oxaloacetate => 2-oxoglutarate (module M00010, complete in this genome):
1. Oxaloacetate + Acetyl-CoA <=> Citrate. Reaction R00351 (GbCGDNIH2_0896), as in step 1 of module M00012.
2. Citrate => Isocitrate. Reaction R01325 (GbCGDNIH2_0404), as in step 2 of module M00012. Then: Reaction R01900 (GbCGDNIH2_0404), as in step 3 of module M00012. Alternatively: Citrate <=> Isocitrate (R01324, EC 4.2.1.3). Catalysed by aconitate hydratase A / 2-methylisocitrate dehydratase: GbCGDNIH2_0404.
3. Isocitrate => 2-Oxoglutarate. Isocitrate + NADP+ <=> Oxalosuccinate + NADPH + H+ (R01899, EC 1.1.1.42). Catalysed by isocitrate dehydrogenase: GbCGDNIH2_1366. Then: Oxalosuccinate <=> 2-Oxoglutarate + CO2 (R00268, EC 1.1.1.42). Catalysed by isocitrate dehydrogenase: GbCGDNIH2_1366. Alternatively: Isocitrate + NADP+ <=> 2-Oxoglutarate + CO2 + NADPH + H+ (R00267, EC 1.1.1.42). Catalysed by isocitrate dehydrogenase: GbCGDNIH2_1366. Alternatively: Isocitrate + NAD+ <=> 2-Oxoglutarate + CO2 + NADH + H+ (R00709, EC 1.1.1.41). Catalysed by isocitrate dehydrogenase (NAD+): GbCGDNIH2_2050.

Entner-Doudoroff pathway, glucose-6P => glyceraldehyde-3P + pyruvate (module M00008, complete in this genome):
1. beta-D-Glucose 6-phosphate => D-Glucono-1,5-lactone 6-phosphate. Reaction R02736 (GbCGDNIH2_0798, GbCGDNIH2_0853), as in step 1 of module M00004.
2. D-Glucono-1,5-lactone 6-phosphate => 6-Phospho-D-gluconate. Reaction R02035 (GbCGDNIH2_0851), as in step 2 of module M00004.
3. 6-Phospho-D-gluconate => 2-Dehydro-3-deoxy-6-phospho-D-gluconate. 6-Phospho-D-gluconate <=> 2-Dehydro-3-deoxy-6-phospho-D-gluconate + H2O (R02036, EC 4.2.1.12). Catalysed by phosphogluconate dehydratase: GbCGDNIH2_2043.
4. 2-Dehydro-3-deoxy-6-phospho-D-gluconate <=> D-Glyceraldehyde 3-phosphate + Pyruvate (R05605, EC 4.1.2.14). Catalysed by 2-dehydro-3-deoxyphosphogluconate aldolase / (4S)-4-hydroxy-2-oxoglutarate aldolase: GbCGDNIH2_2044.

Cysteine biosynthesis, serine => cysteine (module M00021, complete in this genome):
1. L-Serine => O-Acetyl-L-serine. L-Serine + Acetyl-CoA <=> O-Acetyl-L-serine + CoA (R00586, EC 2.3.1.30). Catalysed by serine O-acetyltransferase: GbCGDNIH2_2272.
2. O-Acetyl-L-serine + Hydrogen sulfide => L-Cysteine. O-Acetyl-L-serine + Hydrogen sulfide <=> L-Cysteine + Acetate (R00897, EC 2.5.1.47). Catalysed by cysteine synthase: GbCGDNIH2_0906, GbCGDNIH2_1397.

Reductive pentose phosphate cycle (Calvin cycle) (module M00165, partly present):
1. CO2 + D-Ribulose 1,5-bisphosphate => 3-Phospho-D-glycerate. Reaction R00024.
2. 3-Phospho-D-glycerate <=> 3-Phospho-D-glyceroyl phosphate. Reaction R01512 (GbCGDNIH2_0312), as in step 3 of module M00002.
3. 3-Phospho-D-glyceroyl phosphate <=> D-Glyceraldehyde 3-phosphate. Reaction R01061 (GbCGDNIH2_0311), as in step 2 of module M00002.
4. D-Glyceraldehyde 3-phosphate <=> Glycerone phosphate. Reaction R01015 (GbCGDNIH2_0826), as in step 1 of module M00002.
5. D-Glyceraldehyde 3-phosphate + Glycerone phosphate <=> D-Fructose 1,6-bisphosphate. D-Fructose 1,6-bisphosphate <=> Glycerone phosphate + D-Glyceraldehyde 3-phosphate (R01068, EC 4.1.2.13). Catalysed by fructose-bisphosphate aldolase, class I: GbCGDNIH2_1090.
6. D-Fructose 1,6-bisphosphate => D-Fructose 6-phosphate. D-Fructose 1,6-bisphosphate + H2O <=> D-Fructose 6-phosphate + Orthophosphate (R00762, EC 3.1.3.11). Catalysed by fructose-1,6-bisphosphatase II / sedoheptulose-1,7-bisphosphatase: GbCGDNIH2_1399.
7. D-Fructose 6-phosphate + D-Glyceraldehyde 3-phosphate <=> D-Erythrose 4-phosphate + D-Xylulose 5-phosphate. Reaction R01067 (GbCGDNIH2_0856), as in step 8 of module M00004.
8. D-Erythrose 4-phosphate + Glycerone phosphate => Sedoheptulose 1,7-bisphosphate. Sedoheptulose 1,7-bisphosphate <=> Glycerone phosphate + D-Erythrose 4-phosphate (R01829, EC 4.1.2.13). Catalysed by fructose-bisphosphate aldolase, class I: GbCGDNIH2_1090.
9. From the product of step 7: D-Erythrose 4-phosphate + D-Fructose 6-phosphate <=> Sedoheptulose 7-phosphate + D-Glyceraldehyde 3-phosphate. Reaction R08575 (GbCGDNIH2_0855), as in step 7 of module M00004.
10. From the product of step 8: Sedoheptulose 1,7-bisphosphate => Sedoheptulose 7-phosphate. Sedoheptulose 1,7-bisphosphate + H2O <=> Sedoheptulose 7-phosphate + Orthophosphate (R01845, EC 3.1.3.11, 3.1.3.37). Catalysed by fructose-1,6-bisphosphatase II / sedoheptulose-1,7-bisphosphatase: GbCGDNIH2_1399.
11. Sedoheptulose 7-phosphate + D-Glyceraldehyde 3-phosphate <=> D-Ribose 5-phosphate + D-Xylulose 5-phosphate. Reaction R01641 (GbCGDNIH2_0856), as in step 6 of module M00004.
12. D-Ribose 5-phosphate <=> D-Ribulose 5-phosphate. Reaction R01056 (GbCGDNIH2_0858), as in step 5 of module M00004.
13. From the product of step 11: D-Xylulose 5-phosphate <=> D-Ribulose 5-phosphate. Reaction R01529 (GbCGDNIH2_2141), as in step 4 of module M00004.
14. D-Ribulose 5-phosphate => D-Ribulose 1,5-bisphosphate. ATP + D-Ribulose 5-phosphate <=> ADP + D-Ribulose 1,5-bisphosphate (R01523, EC 2.7.1.19). Catalysed by phosphoribulokinase: GbCGDNIH2_2139.

Glycolysis (Embden-Meyerhof pathway), glucose => pyruvate (module M00001, partly present):
1. alpha-D-Glucose => alpha-D-Glucose 6-phosphate. ATP + alpha-D-Glucose <=> ADP + alpha-D-Glucose 6-phosphate (R01786, EC 2.7.1.2). Catalysed by glucokinase: GbCGDNIH2_0980. Alternatively: Polyphosphate + alpha-D-Glucose <=> Polyphosphate + alpha-D-Glucose 6-phosphate (R02189, EC 2.7.1.63). Catalysed by polyphosphate glucokinase: GbCGDNIH2_0537.
2. alpha-D-Glucose 6-phosphate <=> D-Fructose 6-phosphate. Reaction R13199 (GbCGDNIH2_0855), as in step 9 of module M00004.
3. D-Fructose 6-phosphate => D-Fructose 1,6-bisphosphate. Reaction R00756 or R05805.
4. D-Fructose 1,6-bisphosphate <=> Glycerone phosphate + D-Glyceraldehyde 3-phosphate. Reaction R01068 (GbCGDNIH2_1090), as in step 5 of module M00165.
5. Glycerone phosphate <=> D-Glyceraldehyde 3-phosphate. Reaction R01015 (GbCGDNIH2_0826), as in step 1 of module M00002.
6. D-Glyceraldehyde 3-phosphate <=> 3-Phospho-D-glyceroyl phosphate. Reaction R01061 (GbCGDNIH2_0311), as in step 2 of module M00002.
7. 3-Phospho-D-glyceroyl phosphate <=> 3-Phospho-D-glycerate. Reaction R01512 (GbCGDNIH2_0312), as in step 3 of module M00002.
8. 3-Phospho-D-glycerate <=> 2-Phospho-D-glycerate. Reaction R01518 (GbCGDNIH2_1712, GbCGDNIH2_2315), as in step 4 of module M00002.
9. 2-Phospho-D-glycerate <=> Phosphoenolpyruvate. Reaction R00658 (GbCGDNIH2_1181), as in step 5 of module M00346.
10. Phosphoenolpyruvate => Pyruvate. Reaction R00200 (GbCGDNIH2_0363), as in step 6 of module M00002.

Glycine cleavage system (module M00621, partly present):
1. Glycine + Lipoylprotein => [Protein]-S8-aminomethyldihydrolipoyllysine + CO2. Reaction R03425.
2. [Protein]-S8-aminomethyldihydrolipoyllysine + Tetrahydrofolate <=> Dihydrolipoylprotein + 5,10-Methylenetetrahydrofolate + Ammonia (R04125, EC 2.1.2.10). Catalysed by glycine cleavage system T protein (aminomethyltransferase): GbCGDNIH2_1824, GbCGDNIH2_1826.
3. Dihydrolipoylprotein => Lipoylprotein. Dihydrolipoylprotein + NAD+ <=> Lipoylprotein + NADH + H+ (R03815, EC 1.8.1.4). Catalysed by dihydrolipoyl dehydrogenase: GbCGDNIH2_1187, GbCGDNIH2_2066.
4. From the substrate of step 2: Glycine + Tetrahydrofolate => Ammonia + 5,10-Methylenetetrahydrofolate. Glycine + Tetrahydrofolate + NAD+ <=> 5,10-Methylenetetrahydrofolate + Ammonia + CO2 + NADH + H+ (R01221, EC 1.4.1.27). Catalysed by dihydrolipoyl dehydrogenase: GbCGDNIH2_1187, GbCGDNIH2_2066; glycine cleavage system T protein (aminomethyltransferase): GbCGDNIH2_1824, GbCGDNIH2_1826.

Serine biosynthesis, glycerate-3P => serine (module M00020, partly present):
1. 3-Phospho-D-glycerate => 3-Phosphonooxypyruvate. Reaction R01513.
2. 3-Phosphonooxypyruvate => O-Phospho-L-serine. O-Phospho-L-serine + 2-Oxoglutarate <=> 3-Phosphonooxypyruvate + L-Glutamate (R04173, EC 2.6.1.52). Catalysed by phosphoserine aminotransferase: GbCGDNIH2_0840.
3. O-Phospho-L-serine => L-Serine. O-Phospho-L-serine + H2O <=> L-Serine + Orthophosphate (R00582, EC 3.1.3.3). Catalysed by phosphoserine phosphatase: GbCGDNIH2_1483.

Further reactions:
Acetyl-CoA => Malonyl-CoA. ATP + Acetyl-CoA + HCO3- <=> ADP + Orthophosphate + Malonyl-CoA (R00742, EC 6.4.1.2). Catalysed by acetyl-CoA carboxylase, biotin carboxylase subunit: GbCGDNIH2_1957; acetyl-CoA carboxylase carboxyl transferase subunit alpha: GbCGDNIH2_0618; acetyl-CoA carboxylase carboxyl transferase subunit beta: GbCGDNIH2_2013; acetyl-CoA carboxylase biotin carboxyl carrier protein: GbCGDNIH2_1958.
Propanoyl-CoA <=> L-erythro-3-Methylmalyl-CoA. Propanoyl-CoA + Glyoxylate <=> L-erythro-3-Methylmalyl-CoA (R00934, EC 4.1.3.24). Catalysed by malyl-CoA/(S)-citramalyl-CoA lyase: GbCGDNIH2_0055.
(3S)-Citramalyl-CoA <=> Acetyl-CoA + Pyruvate (R00237, EC 4.1.3.25). Catalysed by malyl-CoA/(S)-citramalyl-CoA lyase: GbCGDNIH2_0055.
Acetoacetyl-CoA <=> Acetyl-CoA. 2 Acetyl-CoA <=> CoA + Acetoacetyl-CoA (R00238, EC 2.3.1.9). Catalysed by acetyl-CoA C-acetyltransferase: GbCGDNIH2_0447.
Acetoacetyl-CoA <=> (R)-3-Hydroxybutanoyl-CoA. (R)-3-Hydroxybutanoyl-CoA + NADP+ <=> Acetoacetyl-CoA + NADPH + H+ (R01977, EC 1.1.1.36). Catalysed by acetoacetyl-CoA reductase: GbCGDNIH2_0449.
Pyruvate => Phosphoenolpyruvate. ATP + Pyruvate + Orthophosphate <=> AMP + Phosphoenolpyruvate + Diphosphate (R00206, EC 2.7.9.1). Catalysed by pyruvate, orthophosphate dikinase: GbCGDNIH2_2098.
Hydrogen peroxide => Oxygen. 2 Hydrogen peroxide <=> Oxygen + 2 H2O (R00009, EC 1.11.1.6). Catalysed by catalase: GbCGDNIH2_1598, GbCGDNIH2_1615, GbCGDNIH2_1969.
Glyoxylate + L-Glutamate => 2-Oxoglutarate + Glycine. Glycine + 2-Oxoglutarate <=> Glyoxylate + L-Glutamate (R00372, EC 2.6.1.44). Catalysed by alanine-glyoxylate transaminase / serine-glyoxylate transaminase / serine-pyruvate transaminase: GbCGDNIH2_0048.
Glyoxylate => Glycine. L-Alanine + Glyoxylate <=> Pyruvate + Glycine (R00369, EC 2.6.1.44). Catalysed by alanine-glyoxylate transaminase / serine-glyoxylate transaminase / serine-pyruvate transaminase: GbCGDNIH2_0048.
(S)-Malate <=> Pyruvate. (S)-Malate + NAD+ <=> Pyruvate + CO2 + NADH + H+ (R00214, EC 1.1.1.38). Catalysed by malate dehydrogenase (oxaloacetate-decarboxylating): GbCGDNIH2_2016.
CO2 <=> Formylmethanofuran. Formylmethanofuran + 2 Oxidized ferredoxin + H2O <=> Methanofuran + 2 Reduced ferredoxin + CO2 + 2 H+ (R03015, EC 1.2.7.12). Catalysed by formylmethanofuran dehydrogenase subunit A: GbCGDNIH2_0779; formylmethanofuran dehydrogenase subunit B: GbCGDNIH2_0778; formylmethanofuran dehydrogenase subunit C: GbCGDNIH2_0781.
Formylmethanofuran => 5-Formyl-5,6,7,8-tetrahydromethanopterin. Formylmethanofuran + 5,6,7,8-Tetrahydromethanopterin <=> Methanofuran + 5-Formyl-5,6,7,8-tetrahydromethanopterin (R03390, EC 2.3.1.101). Catalysed by formylmethanofuran--tetrahydromethanopterin N-formyltransferase: GbCGDNIH2_0780.
5-Formyl-5,6,7,8-tetrahydromethanopterin <=> 5,10-Methenyltetrahydromethanopterin. 5,10-Methenyltetrahydromethanopterin + H2O <=> 5-Formyl-5,6,7,8-tetrahydromethanopterin + H+ (R03464, EC 3.5.4.27). Catalysed by methenyltetrahydromethanopterin cyclohydrolase: GbCGDNIH2_0773.
Acetate => Acetyl-CoA. ATP + Acetate + CoA <=> AMP + Diphosphate + Acetyl-CoA (R00235, EC 6.2.1.1). Catalysed by acetyl-CoA synthetase: GbCGDNIH2_0265.
Formate + Tetrahydrofolate => 10-Formyltetrahydrofolate. Tetrahydrofolate + Formate + ATP <=> ADP + Orthophosphate + 10-Formyltetrahydrofolate (R00943, EC 6.3.4.3). Catalysed by formate--tetrahydrofolate ligase: GbCGDNIH2_0047.
10-Formyltetrahydrofolate => 5,10-Methenyltetrahydrofolate. 5,10-Methenyltetrahydrofolate + H2O <=> 10-Formyltetrahydrofolate + H+ (R01655, EC 3.5.4.9). Catalysed by methenyltetrahydrofolate cyclohydrolase: GbCGDNIH2_0051.
5,10-Methylenetetrahydrofolate => 5-Methyltetrahydrofolate. 5-Methyltetrahydrofolate + NAD+ <=> 5,10-Methylenetetrahydrofolate + NADH + H+ (R07168, EC 1.5.1.54). Catalysed by methylenetetrahydrofolate reductase (NADH): GbCGDNIH2_0206.
Methanol => Formaldehyde. Methanol + 2 Ferricytochrome cL <=> Formaldehyde + 2 Ferrocytochrome cL + 2 H+ (R01146, EC 1.1.2.7). Catalysed by methanol dehydrogenase (cytochrome c) subunit 1: GbCGDNIH2_0344; methanol dehydrogenase (cytochrome c) subunit 2: GbCGDNIH2_0347.
D-Ribose 5-phosphate <=> 5-Phospho-alpha-D-ribose 1-diphosphate. ATP + D-Ribose 5-phosphate <=> AMP + 5-Phospho-alpha-D-ribose 1-diphosphate (R01049, EC 2.7.6.1). Catalysed by ribose-phosphate pyrophosphokinase: GbCGDNIH2_2314.
(Z)-But-2-ene-1,2,3-tricarboxylate <=> (2S,3R)-3-Hydroxybutane-1,2,3-tricarboxylate. (2S,3R)-3-Hydroxybutane-1,2,3-tricarboxylate <=> (Z)-But-2-ene-1,2,3-tricarboxylate + H2O (R04425, EC 4.2.1.99). Catalysed by aconitate hydratase A / 2-methylisocitrate dehydratase: GbCGDNIH2_0404.
Pyruvate => Acetyl-CoA. Pyruvate + CoA + NAD+ <=> Acetyl-CoA + CO2 + NADH + H+ (R00209, EC 1.2.1.104). Catalysed by pyruvate dehydrogenase E1 component subunit alpha: GbCGDNIH2_1183; pyruvate dehydrogenase E1 component subunit beta: GbCGDNIH2_1184; dihydrolipoyl dehydrogenase: GbCGDNIH2_1187, GbCGDNIH2_2066; pyruvate dehydrogenase E2 component (dihydrolipoyllysine-residue acetyltransferase): GbCGDNIH2_1185.
(S)-3-Hydroxybutanoyl-CoA <=> Acetoacetyl-CoA. (S)-3-Hydroxybutanoyl-CoA + NADP+ <=> Acetoacetyl-CoA + NADPH + H+ (R01976, EC 1.1.1.157). Catalysed by 3-hydroxybutyryl-CoA dehydrogenase: GbCGDNIH2_2092.
2-Oxoglutarate => Succinyl-CoA. 2-Oxoglutarate + CoA + NAD+ <=> Succinyl-CoA + CO2 + NADH + H+ (R08549, EC 1.2.1.105). Catalysed by 2-oxoglutarate dehydrogenase E1 component: GbCGDNIH2_2068; dihydrolipoyl dehydrogenase: GbCGDNIH2_1187, GbCGDNIH2_2066; 2-oxoglutarate dehydrogenase E2 component (dihydrolipoamide succinyltransferase): GbCGDNIH2_2067.
alpha-D-Glucose 6-phosphate <=> beta-D-Fructose 6-phosphate (R02740, EC 5.3.1.9). Catalysed by transaldolase / glucose-6-phosphate isomerase: GbCGDNIH2_0855.
L-Serine => Ammonia + Pyruvate. L-Serine <=> Pyruvate + Ammonia (R00220, EC 4.3.1.17, 4.3.1.19). Catalysed by L-serine dehydratase: GbCGDNIH2_0078; threonine dehydratase: GbCGDNIH2_2290.
Formylmethanofuran => Formate. Formylmethanofuran + H2O <=> Formate + Methanofuran (R08060, EC 1.2.7.12). Catalysed by formylmethanofuran dehydrogenase subunit A: GbCGDNIH2_0779; formylmethanofuran dehydrogenase subunit B: GbCGDNIH2_0778; formylmethanofuran dehydrogenase subunit C: GbCGDNIH2_0781.
Formate => CO2. Formate + NAD+ <=> H+ + CO2 + NADH (R00519, EC 1.17.1.9). Catalysed by formate dehydrogenase major subunit: GbCGDNIH2_1934; formate dehydrogenase iron-sulfur subunit: GbCGDNIH2_1933; formate dehydrogenase subunit delta: GbCGDNIH2_1936; formate dehydrogenase subunit gamma: GbCGDNIH2_1932.
D-Gluconic acid => 6-Phospho-D-gluconate. ATP + D-Gluconic acid <=> ADP + 6-Phospho-D-gluconate (R01737, EC 2.7.1.12). Catalysed by gluconokinase: GbCGDNIH2_0859.
Formaldehyde => 5,10-Methylenetetrahydromethanopterin. 5,6,7,8-Tetrahydromethanopterin + Formaldehyde <=> 5,10-Methylenetetrahydromethanopterin + H2O (R08058, EC 4.2.1.147). Catalysed by 5,6,7,8-tetrahydromethanopterin hydro-lyase: GbCGDNIH2_0524, GbCGDNIH2_0770.
Formamide => Formate + Ammonia. Formamide + H2O <=> Formate + Ammonia (R00524, EC 3.5.1.49). Catalysed by formamidase: GbCGDNIH2_1831.

Modules complete in this genome:
Cysteine biosynthesis, serine => cysteine (M00021)
Formaldehyde assimilation, serine pathway (M00346)
Citrate cycle, first carbon oxidation, oxaloacetate => 2-oxoglutarate (M00010)
Citrate cycle, second carbon oxidation, 2-oxoglutarate => oxaloacetate (M00011)
Glyoxylate cycle (M00012)
Glycolysis, core module involving three-carbon compounds (M00002)
Pentose phosphate pathway (Pentose phosphate cycle) (M00004)
PRPP biosynthesis, ribose-5P => PRPP (M00005)
Pentose phosphate pathway, oxidative phase, glucose-6P => ribulose-5P (M00006)
Pentose phosphate pathway, non-oxidative phase, fructose-6P => ribose-5P (M00007)
Entner-Doudoroff pathway, glucose-6P => glyceraldehyde-3P + pyruvate (M00008)
CAM (Crassulacean acid metabolism), dark (M00168)
Pyruvate oxidation, pyruvate => acetyl-CoA (M00307)
